# Metabolic pathways - Gimesia fumaroli (part 2 of 7)
KEGG pathway gfm01100
Organism: Gimesia fumaroli (Prokaryotes > Bacteria > Planctomycetota > Gimesia)
Genes are placed on KEGG's reference pathway by orthology. The organism may not use every step.

[Deoxyribonucleotide biosynthesis, ADP/GDP/CDP/UDP => dATP/dGTP/dCTP/dUTP (module M00053, complete in this genome)]
(5) New starting compound: CDP <=> dCDP. dCDP + Thioredoxin disulfide + H2O <=> Thioredoxin + CDP (R02024, EC 1.17.4.1). Catalysed by ribonucleoside-diphosphate reductase alpha chain: nrdA; ribonucleoside-diphosphate reductase beta chain: nrdB.
(6) dCDP <=> dCTP. ATP + dCDP <=> ADP + dCTP (R02326, EC 2.7.4.6). Catalysed by nucleoside-diphosphate kinase: ndk.
(7) New starting compound: UDP <=> dUDP. dUDP + Thioredoxin disulfide + H2O <=> Thioredoxin + UDP (R02018, EC 1.17.4.1). Catalysed by ribonucleoside-diphosphate reductase alpha chain: nrdA; ribonucleoside-diphosphate reductase beta chain: nrdB.
(8) dUDP <=> dUTP. ATP + dUDP <=> ADP + dUTP (R02331, EC 2.7.4.6). Catalysed by nucleoside-diphosphate kinase: ndk.

[PreQ1 biosynthesis, GTP => 7-Aminomethyl-7-deazaguanine (module M00988, complete in this genome)]
(1) GTP <=> Formamidopyrimidine nucleoside triphosphate. GTP + H2O <=> Formamidopyrimidine nucleoside triphosphate (R00428, EC 3.5.4.16). Catalysed by GTP cyclohydrolase IB: folE2 (Enr17x_45380).
(2) Formamidopyrimidine nucleoside triphosphate <=> 2,5-Diaminopyrimidine nucleoside triphosphate. Formamidopyrimidine nucleoside triphosphate + H2O <=> 2,5-Diaminopyrimidine nucleoside triphosphate + Formate (R05046, EC 3.5.4.16). Catalysed by GTP cyclohydrolase IB: folE2.
(3) 2,5-Diaminopyrimidine nucleoside triphosphate <=> 2,5-Diamino-6-(5'-triphosphoryl-3',4'-trihydroxy-2'-oxopentyl)-amino-4-oxopyrimidine (R05048, EC 3.5.4.16). Catalysed by GTP cyclohydrolase IB: folE2.
(4) 2,5-Diamino-6-(5'-triphosphoryl-3',4'-trihydroxy-2'-oxopentyl)-amino-4-oxopyrimidine <=> 7,8-Dihydroneopterin 3'-triphosphate. 7,8-Dihydroneopterin 3'-triphosphate + H2O <=> 2,5-Diamino-6-(5'-triphosphoryl-3',4'-trihydroxy-2'-oxopentyl)-amino-4-oxopyrimidine (R04639, EC 3.5.4.16). Catalysed by GTP cyclohydrolase IB: folE2.
(5) 7,8-Dihydroneopterin 3'-triphosphate <=> 6-Carboxy-5,6,7,8-tetrahydropterin. 7,8-Dihydroneopterin 3'-triphosphate + H2O <=> 6-Carboxy-5,6,7,8-tetrahydropterin + Acetaldehyde + Triphosphate (R09959, EC 4.1.2.50). Catalysed by 6-pyruvoyltetrahydropterin/6-carboxytetrahydropterin synthase: queD_1 (Enr17x_12330), queD_2 (Enr17x_60860).
(6) 6-Carboxy-5,6,7,8-tetrahydropterin <=> 7-Carboxy-7-carbaguanine. 6-Carboxy-5,6,7,8-tetrahydropterin <=> 7-Carboxy-7-carbaguanine + Ammonia (R10002, EC 4.3.99.3). Catalysed by 7-carboxy-7-deazaguanine synthase: queE (Enr17x_08520).
(7) 7-Carboxy-7-carbaguanine <=> 7-Cyano-7-carbaguanine. 2 ATP + Ammonia + 7-Carboxy-7-carbaguanine <=> 2 AMP + 2 Diphosphate + 7-Cyano-7-carbaguanine (R09978, EC 6.3.4.20). Catalysed by 7-cyano-7-deazaguanine synthase: queC (Enr17x_36690).
(8) 7-Cyano-7-carbaguanine <=> 7-Aminomethyl-7-carbaguanine. 7-Aminomethyl-7-carbaguanine + 2 NADP+ <=> 7-Cyano-7-carbaguanine + 2 NADPH + 2 H+ (R07605, EC 1.7.1.13). Catalysed by 7-cyano-7-deazaguanine reductase: queF (Enr17x_30130).

[Shikimate pathway, phosphoenolpyruvate + erythrose-4P => chorismate (module M00022, complete in this genome)]
(1) Phosphoenolpyruvate + D-Erythrose 4-phosphate <=> 2-Dehydro-3-deoxy-D-arabino-heptonate 7-phosphate. Phosphoenolpyruvate + D-Erythrose 4-phosphate + H2O <=> 2-Dehydro-3-deoxy-D-arabino-heptonate 7-phosphate + Orthophosphate (R01826, EC 2.5.1.54). Catalysed by 3-deoxy-7-phosphoheptulonate synthase: aroF_1 (Enr17x_00900); 3-deoxy-7-phosphoheptulonate synthase: aroF_2 (Enr17x_39760).
(2) 2-Dehydro-3-deoxy-D-arabino-heptonate 7-phosphate <=> 3-Dehydroquinate. 2-Dehydro-3-deoxy-D-arabino-heptonate 7-phosphate <=> 3-Dehydroquinate + Orthophosphate (R03083, EC 4.2.3.4). Catalysed by 3-dehydroquinate synthase: aroB (Enr17x_48770).
(3) 3-Dehydroquinate <=> 3-Dehydroshikimate. 3-Dehydroquinate <=> 3-Dehydroshikimate + H2O (R03084, EC 4.2.1.10). Catalysed by 3-dehydroquinate dehydratase / shikimate dehydrogenase: aroE_1 (Enr17x_03390), aroE_2 (Enr17x_11370).
(4) 3-Dehydroshikimate <=> Shikimate. Shikimate + NADP+ <=> 3-Dehydroshikimate + NADPH + H+ (R02413, EC 1.1.1.25). Catalysed by 3-dehydroquinate dehydratase / shikimate dehydrogenase: aroE_1, aroE_2.
(5) Shikimate <=> Shikimate 3-phosphate. ATP + Shikimate <=> ADP + Shikimate 3-phosphate (R02412, EC 2.7.1.71). Catalysed by shikimate kinase: aroK_1 (Enr17x_00910), aroK_2 (Enr17x_11380).
(6) Shikimate 3-phosphate <=> 5-O-(1-Carboxyvinyl)-3-phosphoshikimate. Phosphoenolpyruvate + Shikimate 3-phosphate <=> Orthophosphate + 5-O-(1-Carboxyvinyl)-3-phosphoshikimate (R03460, EC 2.5.1.19). Catalysed by 3-phosphoshikimate 1-carboxyvinyltransferase: aroA (Enr17x_44010).
(7) 5-O-(1-Carboxyvinyl)-3-phosphoshikimate <=> Chorismate. 5-O-(1-Carboxyvinyl)-3-phosphoshikimate <=> Chorismate + Orthophosphate (R01714, EC 4.2.3.5). Catalysed by chorismate synthase: aroC (Enr17x_50230).

[Tryptophan biosynthesis, chorismate => tryptophan (module M00023, complete in this genome)]
(1) Chorismate <=> Anthranilate. Chorismate + Ammonia <=> Anthranilate + Pyruvate + H2O (R00985, EC 4.1.3.27). Catalysed by anthranilate synthase component I: trpE (Enr17x_47620); anthranilate synthase component II: trpG_1 (Enr17x_24530). Alternatively: Chorismate + L-Glutamine <=> Anthranilate + Pyruvate + L-Glutamate (R00986, EC 4.1.3.27). Catalysed by anthranilate synthase component I: trpE; anthranilate synthase component II: trpG_1.
(2) Anthranilate <=> N-(5-Phospho-D-ribosyl)anthranilate. N-(5-Phospho-D-ribosyl)anthranilate + Diphosphate <=> Anthranilate + 5-Phospho-alpha-D-ribose 1-diphosphate (R01073, EC 2.4.2.18). Catalysed by anthranilate phosphoribosyltransferase: trpD (Enr17x_40700).
(3) N-(5-Phospho-D-ribosyl)anthranilate <=> 1-(2-Carboxyphenylamino)-1-deoxy-D-ribulose 5-phosphate (R03509, EC 5.3.1.24). Catalysed by phosphoribosylanthranilate isomerase: trpF (Enr17x_34900).
(4) 1-(2-Carboxyphenylamino)-1-deoxy-D-ribulose 5-phosphate <=> Indoleglycerol phosphate. 1-(2-Carboxyphenylamino)-1-deoxy-D-ribulose 5-phosphate <=> Indoleglycerol phosphate + CO2 + H2O (R03508, EC 4.1.1.48). Catalysed by indole-3-glycerol phosphate synthase: trpC (Enr17x_60040).
(5) Indoleglycerol phosphate <=> L-Tryptophan. L-Serine + Indoleglycerol phosphate <=> L-Tryptophan + D-Glyceraldehyde 3-phosphate + H2O (R02722, EC 4.2.1.20). Catalysed by tryptophan synthase alpha chain: trpA (Enr17x_08050); tryptophan synthase beta chain: trpB (Enr17x_08060).

[Ornithine biosynthesis, glutamate => ornithine (module M00028, complete in this genome)]
(1) L-Glutamate <=> N-Acetyl-L-glutamate. Acetyl-CoA + L-Glutamate <=> CoA + N-Acetyl-L-glutamate (R00259, EC 2.3.1.1). Catalysed by amino-acid N-acetyltransferase: argA (Enr17x_48720); glutamate N-acetyltransferase / amino-acid N-acetyltransferase: argJ (Enr17x_13980).
(2) N-Acetyl-L-glutamate <=> N-Acetyl-L-glutamate 5-phosphate. ATP + N-Acetyl-L-glutamate <=> ADP + N-Acetyl-L-glutamate 5-phosphate (R02649, EC 2.7.2.8). Catalysed by acetylglutamate kinase: argB (Enr17x_39560).
(3) N-Acetyl-L-glutamate 5-phosphate <=> N-Acetyl-L-glutamate 5-semialdehyde. N-Acetyl-L-glutamate 5-semialdehyde + Orthophosphate + NADP+ <=> N-Acetyl-L-glutamate 5-phosphate + NADPH + H+ (R03443, EC 1.2.1.38). Catalysed by N-acetyl-gamma-glutamyl-phosphate reductase: argC (Enr17x_13970).
(4) N-Acetyl-L-glutamate 5-semialdehyde <=> N-Acetylornithine. N-Acetylornithine + 2-Oxoglutarate <=> N-Acetyl-L-glutamate 5-semialdehyde + L-Glutamate (R02283, EC 2.6.1.11). Catalysed by acetylornithine/N-succinyldiaminopimelate aminotransferase: davT (Enr17x_11490), argD (Enr17x_44990).
(5) N-Acetylornithine <=> L-Ornithine. N-Acetylornithine + H2O <=> Acetate + L-Ornithine (R00669, EC 3.5.1.16). Catalysed by acetylornithine deacetylase: argE_1 (Enr17x_26700), argE_2 (Enr17x_45520). Alternatively: N-Acetylornithine + L-Glutamate <=> L-Ornithine + N-Acetyl-L-glutamate (R02282, EC 2.3.1.35). Catalysed by glutamate N-acetyltransferase / amino-acid N-acetyltransferase: argJ.

[NAD biosynthesis, aspartate => quinolinate => NAD (module M00115, complete in this genome)]
(1) L-Aspartate <=> Iminoaspartate. L-Aspartate + Oxygen <=> Iminoaspartate + Hydrogen peroxide (R00481, EC 1.4.3.16). Catalysed by L-aspartate oxidase: nadB (Enr17x_54610).
(2) Iminoaspartate <=> Quinolinate. Quinolinate + 2 H2O + Orthophosphate <=> Iminoaspartate + Glycerone phosphate (R04292, EC 2.5.1.72). Catalysed by quinolinate synthase: nadA (Enr17x_30910).
(3) Quinolinate <=> Nicotinate D-ribonucleotide. Nicotinate D-ribonucleotide + Diphosphate + CO2 <=> Quinolinate + 5-Phospho-alpha-D-ribose 1-diphosphate (R03348, EC 2.4.2.19). Catalysed by nicotinate-nucleotide pyrophosphorylase (carboxylating): nadC (Enr17x_08090).
(4) Nicotinate D-ribonucleotide <=> Deamino-NAD+. ATP + Nicotinate D-ribonucleotide <=> Diphosphate + Deamino-NAD+ (R03005, EC 2.7.7.18). Catalysed by nicotinate-nucleotide adenylyltransferase: nadD (Enr17x_45270).
(5) Deamino-NAD+ <=> NAD+. ATP + Deamino-NAD+ + Ammonia <=> AMP + Diphosphate + NAD+ (R00189, EC 6.3.1.5). Catalysed by NAD+ synthase: nadE_3 (Enr17x_48010). Alternatively: ATP + Deamino-NAD+ + L-Glutamine + H2O <=> AMP + Diphosphate + NAD+ + L-Glutamate (R00257, EC 6.3.5.1). Catalysed by NAD+ synthase (glutamine-hydrolysing): nadE_1 (Enr17x_05760), nadE_2 (Enr17x_46910).

[Ornithine-ammonia cycle (module M00978, complete in this genome)]
(1) Ammonia <=> L-Glutamine. ATP + L-Glutamate + Ammonia <=> ADP + Orthophosphate + L-Glutamine (R00253, EC 6.3.1.2). Catalysed by glutamine synthetase: glnA_1 (Enr17x_07110), glnA_2 (Enr17x_08740), glnA_3 (Enr17x_41420), glnA_4 (Enr17x_48990).
(2) L-Glutamine <=> Carbamoyl phosphate. 2 ATP + L-Glutamine + HCO3- + H2O <=> 2 ADP + Orthophosphate + L-Glutamate + Carbamoyl phosphate (R00575, EC 6.3.5.5). Catalysed by carbamoyl-phosphate synthase large subunit: carB_2 (Enr17x_57470); carbamoyl-phosphate synthase small subunit: carA (Enr17x_14240).
(3) Carbamoyl phosphate <=> L-Citrulline. Carbamoyl phosphate + L-Ornithine <=> Orthophosphate + L-Citrulline (R01398, EC 2.1.3.3). Catalysed by ornithine carbamoyltransferase: argF (Enr17x_44980).
(4) L-Citrulline <=> N-(L-Arginino)succinate. ATP + L-Citrulline + L-Aspartate <=> AMP + Diphosphate + N-(L-Arginino)succinate (R01954, EC 6.3.4.5). Catalysed by argininosuccinate synthase: argG (Enr17x_05860).
(5) N-(L-Arginino)succinate <=> L-Arginine. N-(L-Arginino)succinate <=> Fumarate + L-Arginine (R01086, EC 4.3.2.1). Catalysed by argininosuccinate lyase: Enr17x_36670.
(6) L-Arginine <=> CO2 + Ammonia. L-Arginine + 2 H2O <=> L-Ornithine + CO2 + 2 Ammonia (R13308, EC 3.5.3.27). Catalysed by arginine dihydrolase: Enr17x_47060.

[Guanine ribonucleotide biosynthesis, IMP => GDP,GTP (module M00050, complete in this genome)]
(1) IMP <=> Xanthosine 5'-phosphate. IMP + NAD+ + H2O <=> Xanthosine 5'-phosphate + NADH + H+ (R01130, EC 1.1.1.205). Catalysed by IMP dehydrogenase: guaB (Enr17x_58400).
(2) Xanthosine 5'-phosphate <=> GMP. ATP + Xanthosine 5'-phosphate + Ammonia <=> AMP + Diphosphate + GMP (R01230, EC 6.3.5.2). Catalysed by GMP synthase (glutamine-hydrolysing): guaA_1 (Enr17x_45720). Alternatively: ATP + Xanthosine 5'-phosphate + L-Glutamine + H2O <=> AMP + Diphosphate + GMP + L-Glutamate (R01231, EC 6.3.5.2). Catalysed by GMP synthase (glutamine-hydrolysing): guaA_1.
(3) GMP <=> GDP. ATP + GMP <=> ADP + GDP (R00332, EC 2.7.4.8). Catalysed by guanylate kinase: gmk (Enr17x_21990).
(4) GDP <=> GTP. ATP + GDP <=> ADP + GTP (R00330, EC 2.7.4.6). Catalysed by nucleoside-diphosphate kinase: ndk.

[Pyrimidine ribonucleotide biosynthesis, UMP => UDP/UTP,CDP/CTP (module M00052, complete in this genome)]
(1) UMP <=> UDP. ATP + UMP <=> ADP + UDP (R00158, EC 2.7.4.22). Catalysed by uridylate kinase: pyrH_1 (Enr17x_35800).
(2) UDP <=> UTP. ATP + UDP <=> ADP + UTP (R00156, EC 2.7.4.6). Catalysed by nucleoside-diphosphate kinase: ndk.
(3) UTP <=> CTP. ATP + UTP + Ammonia <=> ADP + Orthophosphate + CTP (R00571, EC 6.3.4.2). Catalysed by CTP synthase: pyrG (Enr17x_34940). Alternatively: ATP + UTP + L-Glutamine + H2O <=> ADP + Orthophosphate + CTP + L-Glutamate (R00573, EC 6.3.4.2). Catalysed by CTP synthase: pyrG.
(4) CTP <=> CDP. ATP + CDP <=> ADP + CTP (R00570, EC 2.7.4.6). Catalysed by nucleoside-diphosphate kinase: ndk.

[Ectoine biosynthesis, aspartate => ectoine (module M00033, complete in this genome)]
(1) L-Aspartate <=> 4-Phospho-L-aspartate. Reaction R00480 (lysC), as in step 1 of module M00527.
(2) 4-Phospho-L-aspartate <=> L-Aspartate 4-semialdehyde. Reaction R02291 (asd), as in step 2 of module M00527.
(3) L-Aspartate 4-semialdehyde <=> L-2,4-Diaminobutanoate. L-Glutamate + L-Aspartate 4-semialdehyde <=> 2-Oxoglutarate + L-2,4-Diaminobutanoate (R06977, EC 2.6.1.76). Catalysed by diaminobutyrate-2-oxoglutarate transaminase: ectB (Enr17x_46770).
(4) L-2,4-Diaminobutanoate <=> N(gamma)-Acetyldiaminobutyrate. L-2,4-Diaminobutanoate + Acetyl-CoA <=> N(gamma)-Acetyldiaminobutyrate + CoA (R06978, EC 2.3.1.178). Catalysed by L-2,4-diaminobutyric acid acetyltransferase: ectA (Enr17x_46760).
(5) N(gamma)-Acetyldiaminobutyrate <=> Ectoine. N(gamma)-Acetyldiaminobutyrate <=> H2O + Ectoine (R06979, EC 4.2.1.108). Catalysed by L-ectoine synthase: ectC (Enr17x_46780).

[Coenzyme A biosynthesis, pantothenate => CoA (module M00120, complete in this genome)]
(1) Pantothenate <=> D-4'-Phosphopantothenate. ATP + Pantothenate <=> ADP + D-4'-Phosphopantothenate (R03018, EC 2.7.1.33). Catalysed by type III pantothenate kinase: coaX (Enr17x_06040).
(2) D-4'-Phosphopantothenate <=> (R)-4'-Phosphopantothenoyl-L-cysteine. CTP + D-4'-Phosphopantothenate + L-Cysteine <=> CMP + Diphosphate + (R)-4'-Phosphopantothenoyl-L-cysteine (R04231, EC 6.3.2.5). Catalysed by phosphopantothenoylcysteine decarboxylase / phosphopantothenate---cysteine ligase: coaBC_1 (Enr17x_21960).
(3) (R)-4'-Phosphopantothenoyl-L-cysteine <=> Pantetheine 4'-phosphate. (R)-4'-Phosphopantothenoyl-L-cysteine <=> Pantetheine 4'-phosphate + CO2 (R03269, EC 4.1.1.36). Catalysed by phosphopantothenoylcysteine decarboxylase / phosphopantothenate---cysteine ligase: coaBC_1.
(4) Pantetheine 4'-phosphate <=> Dephospho-CoA. ATP + Pantetheine 4'-phosphate <=> Diphosphate + Dephospho-CoA (R03035, EC 2.7.7.3). Catalysed by pantetheine-phosphate adenylyltransferase: coaD (Enr17x_09320).
(5) Dephospho-CoA <=> CoA. ATP + Dephospho-CoA <=> ADP + CoA (R00130, EC 2.7.1.24). Catalysed by dephospho-CoA kinase: coaE (Enr17x_40780).

[Biotin biosynthesis, pimeloyl-ACP/CoA => biotin (module M00123, complete in this genome)]
(1) Pimeloyl-[acyl-carrier protein] <=> 8-Amino-7-oxononanoate. Pimeloyl-[acyl-carrier protein] + L-Alanine <=> 8-Amino-7-oxononanoate + Acyl-carrier protein + CO2 (R10124, EC 2.3.1.47). Catalysed by 8-amino-7-oxononanoate synthase: bioF (Enr17x_25320).
(2) New starting compound: Pimeloyl-CoA <=> 8-Amino-7-oxononanoate. Pimeloyl-CoA + L-Alanine <=> 8-Amino-7-oxononanoate + CoA + CO2 (R03210, EC 2.3.1.47). Catalysed by 8-amino-7-oxononanoate synthase: bioF.
(3) 8-Amino-7-oxononanoate <=> 7,8-Diaminononanoate. S-Adenosyl-L-methionine + 8-Amino-7-oxononanoate <=> S-Adenosyl-4-methylthio-2-oxobutanoate + 7,8-Diaminononanoate (R03231, EC 2.6.1.62). Catalysed by adenosylmethionine---8-amino-7-oxononanoate aminotransferase: bioK (Enr17x_36630).
(4) 7,8-Diaminononanoate <=> Dethiobiotin. ATP + 7,8-Diaminononanoate + CO2 <=> ADP + Orthophosphate + Dethiobiotin (R03182, EC 6.3.3.3). Catalysed by dethiobiotin synthetase: bioD1 (Enr17x_54750).
(5) Dethiobiotin <=> Biotin. Dethiobiotin + Sulfur donor + 2 S-Adenosyl-L-methionine + 2 e- + 2 H+ <=> Biotin + 2 L-Methionine + 2 5'-Deoxyadenosine (R01078, EC 2.8.1.6). Catalysed by biotin synthase: bioB (Enr17x_25500).

[Molybdenum cofactor biosynthesis, GTP => molybdenum cofactor (module M00880, complete in this genome)]
(1) GTP <=> (8S)-3',8-Cyclo-7,8-dihydroguanosine 5'-triphosphate. GTP + S-Adenosyl-L-methionine + Reduced acceptor <=> (8S)-3',8-Cyclo-7,8-dihydroguanosine 5'-triphosphate + 5'-Deoxyadenosine + L-Methionine + Acceptor (R09394, EC 4.1.99.22). Catalysed by GTP 3',8-cyclase: moaA_3 (Enr17x_53020).
(2) (8S)-3',8-Cyclo-7,8-dihydroguanosine 5'-triphosphate <=> Precursor Z. (8S)-3',8-Cyclo-7,8-dihydroguanosine 5'-triphosphate + H2O <=> Precursor Z + Diphosphate (R11372, EC 4.6.1.17). Catalysed by cyclic pyranopterin monophosphate synthase: moaC (Enr17x_09500).
(3) Precursor Z <=> Molybdopterin. Precursor Z + 2 Thiocarboxy-[sulfur-carrier protein] <=> Molybdopterin + 2 Sulfur-carrier protein (R09395, EC 2.8.1.12). Catalysed by molybdopterin synthase catalytic subunit: moaE (Enr17x_53010).
(4) Molybdopterin <=> Adenylated molybdopterin. ATP + Molybdopterin <=> Diphosphate + Adenylated molybdopterin (R09726, EC 2.7.7.75). Catalysed by molybdopterin adenylyltransferase: mog (Enr17x_39460).
(5) Adenylated molybdopterin <=> Molybdoenzyme molybdenum cofactor. Adenylated molybdopterin + Molybdate <=> Molybdoenzyme molybdenum cofactor + AMP + H2O (R09735, EC 2.10.1.1). Catalysed by molybdopterin molybdotransferase: moeA (Enr17x_58260).

[GDP-D-Rha4N biosynthesis, Fru-6P => GDP-D-Rha4N (module M01006, complete in this genome)]
(1) D-Fructose 6-phosphate <=> D-Mannose 6-phosphate. D-Mannose 6-phosphate <=> D-Fructose 6-phosphate (R00772, EC 5.3.1.8). Catalysed by mannose-6-phosphate isomerase: gmuF (Enr17x_22680).
(2) D-Mannose 6-phosphate <=> D-Mannose 1-phosphate (R01818, EC 5.4.2.8). Catalysed by phosphomannomutase: algC_1 (Enr17x_30490), algC_2 (Enr17x_45220).
(3) D-Mannose 1-phosphate <=> GDP-mannose. GTP + D-Mannose 1-phosphate <=> Diphosphate + GDP-mannose (R00885, EC 2.7.7.13). Catalysed by mannose-1-phosphate guanylyltransferase: manC (Enr17x_35750).
(4) GDP-mannose <=> GDP-4-dehydro-6-deoxy-D-mannose. GDP-mannose <=> GDP-4-dehydro-6-deoxy-D-mannose + H2O (R00888, EC 4.2.1.47). Catalysed by GDPmannose 4,6-dehydratase: gmd (Enr17x_32080).
(5) GDP-4-dehydro-6-deoxy-D-mannose <=> GDP-4-amino-4,6-dideoxy-alpha-D-mannose. GDP-4-amino-4,6-dideoxy-alpha-D-mannose + 2-Oxoglutarate <=> GDP-4-dehydro-6-deoxy-D-mannose + L-Glutamate (R10460, EC 2.6.1.102). Catalysed by perosamine synthetase: fdtB (Enr17x_03510), stsC (Enr17x_07670).

[Adenine ribonucleotide biosynthesis, IMP => ADP,ATP (module M00049, complete in this genome)]
(1) IMP <=> N6-(1,2-Dicarboxyethyl)-AMP. GTP + IMP + L-Aspartate <=> GDP + Orthophosphate + N6-(1,2-Dicarboxyethyl)-AMP (R01135, EC 6.3.4.4). Catalysed by adenylosuccinate synthase: purA (Enr17x_14180).
(2) N6-(1,2-Dicarboxyethyl)-AMP <=> AMP. N6-(1,2-Dicarboxyethyl)-AMP <=> Fumarate + AMP (R01083, EC 4.3.2.2). Catalysed by adenylosuccinate lyase: purB.
(3) AMP <=> ADP. ATP + AMP <=> 2 ADP (R00127, EC 2.7.4.3). Catalysed by adenylate kinase: adk (Enr17x_48050).
(4) ADP <=> ATP. ATP + NDP <=> ADP + Nucleoside triphosphate (R00331, EC 2.7.4.6). Catalysed by nucleoside-diphosphate kinase: ndk.

[C1-unit interconversion, prokaryotes (module M00140, complete in this genome)]
(1) Tetrahydrofolate <=> 5,10-Methylenetetrahydrofolate. 5,10-Methylenetetrahydrofolate + Glycine + H2O <=> Tetrahydrofolate + L-Serine (R00945, EC 2.1.2.1). Catalysed by glycine hydroxymethyltransferase: glyA (Enr17x_23690).
(2) 5,10-Methylenetetrahydrofolate <=> 5,10-Methenyltetrahydrofolate. 5,10-Methylenetetrahydrofolate + NADP+ <=> 5,10-Methenyltetrahydrofolate + NADPH (R01220, EC 1.5.1.5). Catalysed by methylenetetrahydrofolate/methylenetetrahydromethanopterin dehydrogenase (NADP+): mtdA (Enr17x_11800); methylenetetrahydrofolate dehydrogenase (NADP+) / methenyltetrahydrofolate cyclohydrolase: folD (Enr17x_41220).
(3) 5,10-Methenyltetrahydrofolate <=> 10-Formyltetrahydrofolate. 5,10-Methenyltetrahydrofolate + H2O <=> 10-Formyltetrahydrofolate + H+ (R01655, EC 3.5.4.9). Catalysed by methylenetetrahydrofolate dehydrogenase (NADP+) / methenyltetrahydrofolate cyclohydrolase: folD.
(4) 10-Formyltetrahydrofolate <=> Tetrahydrofolate. Tetrahydrofolate + Formate + ATP <=> ADP + Orthophosphate + 10-Formyltetrahydrofolate (R00943, EC 6.3.4.3). Catalysed by formate--tetrahydrofolate ligase: fhs (Enr17x_49440).

[Assimilatory sulfate reduction, sulfate => H2S (module M00176, complete in this genome)]
(1) Sulfate <=> Adenylyl sulfate. ATP + Sulfate <=> Diphosphate + Adenylyl sulfate (R00529, EC 2.7.7.4). Catalysed by sulfate adenylyltransferase: sat (Enr17x_35100).
(2) Adenylyl sulfate <=> 3'-Phosphoadenylyl sulfate. ATP + Adenylyl sulfate <=> ADP + 3'-Phosphoadenylyl sulfate (R00509, EC 2.7.1.25). Catalysed by adenylylsulfate kinase: cysC (Enr17x_47320).
(3) 3'-Phosphoadenylyl sulfate <=> Sulfite. Thioredoxin + 3'-Phosphoadenylyl sulfate <=> Thioredoxin disulfide + Sulfite + Adenosine 3',5'-bisphosphate (R02021, EC 1.8.4.8). Catalysed by phosphoadenosine phosphosulfate reductase: cysH (Enr17x_41390).
(4) Sulfite <=> Hydrogen sulfide. Hydrogen sulfide + 6 Oxidized ferredoxin + 3 H2O <=> Sulfite + 6 Reduced ferredoxin + 6 H+ (R00859, EC 1.8.7.1). Catalysed by sulfite reductase (ferredoxin): sir (Enr17x_41240).

[Glycine cleavage system (module M00621, complete in this genome)]
(1) Glycine + Lipoylprotein <=> [Protein]-S8-aminomethyldihydrolipoyllysine + CO2 (R03425, EC 1.4.4.2). Catalysed by glycine cleavage system P protein (glycine dehydrogenase) subunit 1: gcvPA (Enr17x_12840); glycine cleavage system P protein (glycine dehydrogenase) subunit 2: gcvPB (Enr17x_12830).
(2) [Protein]-S8-aminomethyldihydrolipoyllysine + Tetrahydrofolate <=> Dihydrolipoylprotein + 5,10-Methylenetetrahydrofolate + Ammonia (R04125, EC 2.1.2.10). Catalysed by glycine cleavage system T protein (aminomethyltransferase): gcvT_1 (Enr17x_13580).
(3) Dihydrolipoylprotein <=> Lipoylprotein. Dihydrolipoylprotein + NAD+ <=> Lipoylprotein + NADH + H+ (R03815, EC 1.8.1.4). Catalysed by dihydrolipoyl dehydrogenase: lpdA, lpd.
(4) From the substrate of step 2: Glycine + Tetrahydrofolate <=> Ammonia + 5,10-Methylenetetrahydrofolate. Glycine + Tetrahydrofolate + NAD+ <=> 5,10-Methylenetetrahydrofolate + Ammonia + CO2 + NADH + H+ (R01221, EC 1.4.1.27). Catalysed by glycine cleavage system P protein (glycine dehydrogenase) subunit 1: gcvPA; glycine cleavage system P protein (glycine dehydrogenase) subunit 2: gcvPB; dihydrolipoyl dehydrogenase: lpdA, lpd; glycine cleavage system T protein (aminomethyltransferase): gcvT_1; glycine cleavage system H protein: gcvH_1 (Enr17x_12850), gcvH_2 (Enr17x_47490).

[Leucine biosynthesis, 2-oxoisovalerate => 2-oxoisocaproate (module M00432, complete in this genome)]
(1) 3-Methyl-2-oxobutanoic acid + Acetyl-CoA <=> alpha-Isopropylmalate. alpha-Isopropylmalate + CoA <=> Acetyl-CoA + 3-Methyl-2-oxobutanoic acid + H2O (R01213, EC 2.3.3.13). Catalysed by 2-isopropylmalate synthase: leuA_1 (Enr17x_21940), leuA_2 (Enr17x_37420), leuA_3 (Enr17x_41250).
(2) alpha-Isopropylmalate => (2R,3S)-3-Isopropylmalate. alpha-Isopropylmalate <=> 2-Isopropylmaleate + H2O (R03968, EC 4.2.1.33). Catalysed by 3-isopropylmalate/(R)-2-methylmalate dehydratase large subunit: leuC (Enr17x_32180); 3-isopropylmalate/(R)-2-methylmalate dehydratase small subunit: leuD (Enr17x_32190). Then: (2R,3S)-3-Isopropylmalate <=> 2-Isopropylmaleate + H2O (R04001, EC 4.2.1.33). Catalysed by 3-isopropylmalate/(R)-2-methylmalate dehydratase large subunit: leuC; 3-isopropylmalate/(R)-2-methylmalate dehydratase small subunit: leuD.
(3) (2R,3S)-3-Isopropylmalate <=> 4-Methyl-2-oxopentanoate. (2R,3S)-3-Isopropylmalate + NAD+ <=> (2S)-2-Isopropyl-3-oxosuccinate + NADH + H+ (R04426, EC 1.1.1.85). Catalysed by 3-isopropylmalate dehydrogenase: leuB (Enr17x_31420). Then: 4-Methyl-2-oxopentanoate + CO2 <=> (2S)-2-Isopropyl-3-oxosuccinate (R01652). Non-enzymatic.

[Fatty acid biosynthesis, initiation (module M00082, complete in this genome)]
(1) Acetyl-CoA <=> Malonyl-CoA. ATP + Acetyl-CoA + HCO3- <=> ADP + Orthophosphate + Malonyl-CoA (R00742, EC 6.4.1.2). Catalysed by acetyl-CoA carboxylase, biotin carboxylase subunit: accC (Enr17x_03430); acetyl-CoA carboxylase carboxyl transferase subunit alpha: accA (Enr17x_22840); acetyl-CoA carboxylase carboxyl transferase subunit beta: accD (Enr17x_26380); acetyl-CoA carboxylase biotin carboxyl carrier protein: accB (Enr17x_03420).
(2) Malonyl-CoA <=> Malonyl-[acyl-carrier protein]. Malonyl-CoA + Acyl-carrier protein <=> CoA + Malonyl-[acyl-carrier protein] (R01626, EC 2.3.1.39). Catalysed by [acyl-carrier-protein] S-malonyltransferase: fabD (Enr17x_13170).
(3) From the substrate of step 1: Acetyl-CoA <=> Acetyl-[acyl-carrier protein]. Reaction R01624. No gene is listed for this step.
(4) Acetyl-[acyl-carrier protein] + Malonyl-[acyl-carrier protein] <=> Acetoacetyl-[acp]. Reaction R04355 (fabF_1, fabF_2, fabF_3, fabF_4, fabF_5, fabF_6), as in step 1 of module M00083.
* Alternative to steps 3-4: Acetyl-CoA + Malonyl-[acyl-carrier protein] <=> Acetoacetyl-[acp]. Acetyl-CoA + Malonyl-[acyl-carrier protein] <=> Acetoacetyl-[acp] + CoA + CO2 (R10707, EC 2.3.1.180). Catalysed by 3-oxoacyl-[acyl-carrier-protein] synthase III: fabH_2 (Enr17x_21870), fabH_3 (Enr17x_56700).

[dTDP-L-Rha biosynthesis, Glc-1P => dTDP-L-Rha (module M00793, complete in this genome)]
(1) D-Glucose 1-phosphate <=> dTDP-glucose. dTTP + D-Glucose 1-phosphate <=> Diphosphate + dTDP-glucose (R02328, EC 2.7.7.24). Catalysed by glucose-1-phosphate thymidylyltransferase: rmlA2 (Enr17x_46930).
(2) dTDP-glucose <=> dTDP-4-oxo-6-deoxy-D-glucose. dTDP-glucose <=> dTDP-4-oxo-6-deoxy-D-glucose + H2O (R06513, EC 4.2.1.46). Catalysed by dTDP-glucose 4,6-dehydratase: rfbB_2 (Enr17x_26050).
(3) dTDP-4-oxo-6-deoxy-D-glucose <=> dTDP-4-dehydro-beta-L-rhamnose (R06514, EC 5.1.3.13). Catalysed by dTDP-4-dehydrorhamnose 3,5-epimerase: rmlC (Enr17x_37250).
(4) dTDP-4-dehydro-beta-L-rhamnose <=> dTDP-L-rhamnose. dTDP-L-rhamnose + NADP+ <=> dTDP-4-dehydro-beta-L-rhamnose + NADPH + H+ (R02777, EC 1.1.1.133). Catalysed by dTDP-4-dehydrorhamnose reductase: Enr17x_50660, rmlD (Enr17x_51310).

[Lipoic acid biosynthesis, plants and bacteria, octanoyl-ACP => dihydrolipoyl-E2/H (module M00881, complete in this genome)]
(1) Octanoyl-[acp] <=> [Lipoyl-carrier protein E2]-N6-octanoyl-L-lysine. Octanoyl-[acp] + Lipoyl-carrier protein E2 <=> [Lipoyl-carrier protein E2]-N6-octanoyl-L-lysine + Acyl-carrier protein (R12427, EC 2.3.1.181). Catalysed by lipoyl(octanoyl) transferase: lipB (Enr17x_43890).
(2) [Lipoyl-carrier protein E2]-N6-octanoyl-L-lysine <=> Enzyme N6-(dihydrolipoyl)lysine. [Lipoyl-carrier protein E2]-N6-octanoyl-L-lysine + [Fe-S] cluster scaffold protein carrying a [4Fe-4S]2+ cluster + 2 S-Adenosyl-L-methionine + 2 Reduced [2Fe-2S] ferredoxin + 8 H+ <=> Enzyme N6-(dihydrolipoyl)lysine + [Fe-S] cluster scaffold protein + 2 Hydrogen sulfide + 4 Fe2+ + 2 L-Methionine + 2 5'-Deoxyadenosine + 2 Oxidized [2Fe-2S] ferredoxin (R12423, EC 2.8.1.8). Catalysed by lipoyl synthase: lipA (Enr17x_43900).
(3) From the substrate of step 1: Octanoyl-[acp] <=> [Glycine cleavage system H]-N6-octanoyl-L-lysine. Octanoyl-[acp] + Glycine cleavage system H <=> [Glycine cleavage system H]-N6-octanoyl-L-lysine + Acyl-carrier protein (R12428, EC 2.3.1.181). Catalysed by lipoyl(octanoyl) transferase: lipB; lipoyl(octanoyl) transferase: lipM (Enr17x_12820).
(4) [Glycine cleavage system H]-N6-octanoyl-L-lysine <=> Dihydrolipoylprotein. [Glycine cleavage system H]-N6-octanoyl-L-lysine + [Fe-S] cluster scaffold protein carrying a [4Fe-4S]2+ cluster + 2 S-Adenosyl-L-methionine + 2 Reduced [2Fe-2S] ferredoxin + 8 H+ <=> Dihydrolipoylprotein + [Fe-S] cluster scaffold protein + 2 Hydrogen sulfide + 4 Fe2+ + 2 L-Methionine + 2 5'-Deoxyadenosine + 2 Oxidized [2Fe-2S] ferredoxin (R12424, EC 2.8.1.8). Catalysed by lipoyl synthase: lipA.

[Serine biosynthesis, glycerate-3P => serine (module M00020, complete in this genome)]
(1) 3-Phospho-D-glycerate <=> 3-Phosphonooxypyruvate. 3-Phospho-D-glycerate + NAD+ <=> 3-Phosphonooxypyruvate + NADH + H+ (R01513, EC 1.1.1.95). Catalysed by D-3-phosphoglycerate dehydrogenase / 2-oxoglutarate reductase: serA_1 (Enr17x_05690), serA_2 (Enr17x_20100), ghrB_2 (Enr17x_44280).
(2) 3-Phosphonooxypyruvate <=> O-Phospho-L-serine. O-Phospho-L-serine + 2-Oxoglutarate <=> 3-Phosphonooxypyruvate + L-Glutamate (R04173, EC 2.6.1.52). Catalysed by phosphoserine aminotransferase: serC (Enr17x_35280).
(3) O-Phospho-L-serine <=> L-Serine. O-Phospho-L-serine + H2O <=> L-Serine + Orthophosphate (R00582, EC 3.1.3.3). Catalysed by phosphoserine phosphatase: pspA_2 (Enr17x_37270).

[Proline biosynthesis, glutamate => proline (module M00015, complete in this genome)]
(1) L-Glutamate <=> L-Glutamyl 5-phosphate. ATP + L-Glutamate <=> ADP + L-Glutamyl 5-phosphate (R00239, EC 2.7.2.11). Catalysed by glutamate 5-kinase: proB (Enr17x_54510).
(2) L-Glutamyl 5-phosphate <=> L-Glutamate 5-semialdehyde. L-Glutamate 5-semialdehyde + Orthophosphate + NADP+ <=> L-Glutamyl 5-phosphate + NADPH + H+ (R03313, EC 1.2.1.41). Catalysed by glutamate-5-semialdehyde dehydrogenase: proA_1 (Enr17x_13780).
(3) L-Glutamate 5-semialdehyde <=> (S)-1-Pyrroline-5-carboxylate. L-Glutamate 5-semialdehyde <=> (S)-1-Pyrroline-5-carboxylate + H2O (R03314). Non-enzymatic.
(4) (S)-1-Pyrroline-5-carboxylate <=> L-Proline. L-Proline + NADP+ <=> (S)-1-Pyrroline-5-carboxylate + NADPH + H+ (R01251, EC 1.5.1.2). Catalysed by pyrroline-5-carboxylate reductase: proC (Enr17x_06390).

[Pyruvate oxidation, pyruvate => acetyl-CoA (module M00307, complete in this genome)]
(1) Pyruvate + Thiamin diphosphate => 2-(alpha-Hydroxyethyl)thiamine diphosphate. Pyruvate + Thiamin diphosphate <=> 2-(alpha-Hydroxyethyl)thiamine diphosphate + CO2 (R00014, EC 1.2.4.1, 2.2.1.6, 4.1.1.1). Catalysed by pyruvate dehydrogenase E1 component: aceE (Enr17x_36590); pyruvate decarboxylase: pdc (Enr17x_51780); acetolactate synthase I/II/III large subunit: ilvG; acetolactate synthase I/III small subunit: ilvH.
(2) 2-(alpha-Hydroxyethyl)thiamine diphosphate + Enzyme N6-(lipoyl)lysine <=> [Dihydrolipoyllysine-residue acetyltransferase] S-acetyldihydrolipoyllysine + Thiamin diphosphate (R03270, EC 1.2.4.1). Catalysed by pyruvate dehydrogenase E1 component: aceE.
(3) [Dihydrolipoyllysine-residue acetyltransferase] S-acetyldihydrolipoyllysine => Acetyl-CoA + Enzyme N6-(dihydrolipoyl)lysine. Acetyl-CoA + Enzyme N6-(dihydrolipoyl)lysine <=> CoA + [Dihydrolipoyllysine-residue acetyltransferase] S-acetyldihydrolipoyllysine (R02569, EC 2.3.1.12). Catalysed by pyruvate dehydrogenase E2 component (dihydrolipoyllysine-residue acetyltransferase): aceF (Enr17x_36600).
